One subsystem of iSyn706 (extrevaro/CYANICA), a genome-scale metabolic model of an organism or community that the file does not name: 18 reactions.

reaction | equation | compartment | EC | gene rule | PMID
ferredoxin:thioredoxin reductase | 2 H+ + 2 fdxr-2_2 + Oxidized thioredoxin → 2 fdxo-2_2 + Reduced thioredoxin | cytoplasm | 1.8.7.2 | - | -
L-glutamate 5-semialdehyde dehydratase (spontaneous) | L-Glutamate 5-semialdehyde → H2O + H+ + 1-Pyrroline-5-carboxylate | cytoplasm | - | - | -
Glycolaldehyde dehydrogenase | H2O + NAD+ + Glycolaldehyde → 2 H+ + NADH + Glycolate | cytoplasm | 1.2.1.21 | - | -
2-Oxo-4-methyl-3-carboxypentanoate decarboxylation | H+ + 3-Carboxy-4-methyl-2-oxopentanoate → CO2 + 4-Methyl-2-oxopentanoate | cytoplasm | 1.1.1.85 | - | -
UDP-alpha-D-galactose:undecaprenyl-phosphate galactose phosphotransferase | UDPgalactose + di-trans,poly-cis-Undecaprenyl phosphate ⇌ UMP + alpha-D-Galactosyl-diphosphoundecaprenol | cytoplasm | - | - | -
D-Gluconate:NAD+ 5-oxidoreductase | NAD+ + D-Gluconic acid → H+ + NADH + 5-Dehydro-D-gluconate | cytoplasm | - | - | -
D-Gluconate:NADP+ 5-oxidoreductase | NADP+ + D-Gluconic acid ⇌ H+ + NADPH + 5-Dehydro-D-gluconate | cytoplasm | - | - | -
dTDPglucose 4-epimerase | dTDPglucose ⇌ dTDP-galactose | cytoplasm | - | - | -
S-Adenosyl-L-methionine:O-demethylpuromycin O-methyltransferase | S-Adenosyl-L-methionine + O-Demethylpuromycin ⇌ S-Adenosyl-L-homocysteine + Puromycin | cytoplasm | - | - | -
S-Adenosyl-L-methionine:uroporphyrin-III C-methyltransferase | 2 S-Adenosyl-L-methionine + Uroporphyrin III ⇌ 2 S-Adenosyl-L-homocysteine + Sirohydrochlorin | cytoplasm | - | - | -
2-O-(alpha-D-glucopyranosyl)-sn-glycerol-3-phosphate phosphohydrolase | H2O + 2-(beta-D-Glucosyl)-sn-glycerol 3-phosphate ⇌ Phosphate + 2-(beta-D-Glucosyl)-sn-glycerol | cytoplasm | - | - | -
sarcosine:oxygen oxidoreductase (deaminating) | O2 + H2O + Sarcosine ⇌ Hydrogen peroxide + Glyoxylate + Methylamine | cytoplasm | - | - | -
N-ethylglycine:oxygen oxidoreductase (deaminating) | O2 + H2O + N-Ethylglycine ⇌ Hydrogen peroxide + Glyoxylate + Ethylamine | cytoplasm | - | - | -
RXN-13329 | H2O + Iminoglycine ⇌ Ammonium + Glyoxylate | cytoplasm | - | - | -
(E)-octaprenyl-diphosphate:isopentenyl-diphosphate octaprenyltranstransferase | Isopentenyl diphosphate + all-trans-Octaprenyl diphosphate ⇌ Diphosphate + all-trans-Nonaprenyl diphosphate | cytoplasm | - | - | -
carbamate hydro-lyase; | H+ + Bicarbonate + Cyanate → 2 CO2 + Ammonium | cytoplasm | - | - | -
adrenodoxin:NADP+ oxidoreductase | H+ + NADP+ + 2 Reduced adrenal ferredoxin ⇌ NADPH + 2 Oxidized adrenal ferredoxin | cytoplasm | - | - | -
R11312 | 2-Methyl-4-amino-5-hydroxymethylpyrimidine diphosphate + 2-[(2R,5Z)-2-Carboxy-4-methylthiazol-5(2H)-ylidene]ethyl phosphate ⇌ CO2 + Diphosphate + Thiamin monophosphate | cytoplasm | - | - | -

Subsystem: Others